Ascorbate and aldarate metabolism in Synechococcus elongatus (strain PCC 7942)
Subsystem of Path2Models BMID000000140884, a genome-scale metabolic model of Synechococcus elongatus (strain PCC 7942). It holds 3 reactions and 2 genes.
The model assigns no subsystems; reactions are grouped by the KEGG pathway of their KEGG reaction, so a group may be only a fragment of its pathway. Arrows are two-way because the pipeline did not curate directions.

1. 2,5-dioxopentanoate:NADP+ 5-oxidoreductase, EC 1.2.1.-, 1.2.1.26, 1.2.1.3
   H2O + NADP(+) + 2,5-dioxopentanoate <=> 2 H(+) + 2-oxoglutarate + NADPH  (intracellular)
   Genes: Synpcc7942_0489
   KEGG R00264

2. UDP-glucose:NAD+ 6-oxidoreductase, EC 1.1.1.22
   H2O + UDP-D-glucose(2-) + 2 NAD(+) <=> 3 H(+) + 2 NADH(2-) + UDP-alpha-D-glucuronate(3-)  (intracellular)
   Genes: Synpcc7942_0973
   KEGG R00286

3. D-Glucuronolactone:NAD+ oxidoreductase, EC 1.2.1.3
   3 H(+) + NADH(2-) + D-glucarate <=> D-glucurono-6,3-lactone + 2 H2O + NAD(+)  (intracellular)
   Genes: Synpcc7942_0489
   KEGG R02957

Genes: Synpcc7942_0973, Synpcc7942_0489